One subsystem of Lactobacillus hokkaidonensis JCM 18461 (Tjmoutinho/Lactobacillus), a genome-scale metabolic model of Paucilactobacillus hokkaidonensis JCM 18461: 14 reactions and 24 genes.
The model file names no subsystems; reactions are grouped by the subsystem or pathway that their identifiers have in BiGG, VMH, KEGG or MetaCyc, so a group may be only a fragment of its pathway.

- Acetyl-CoA + L-Serine => CoA + O-Acetyl-L-serine in the cytosol. acetyl-CoA:L-serine O-acetyltransferase (EC 2.3.1.30), encoded by 1291742_._4_._peg_._2813.
- H2O + 5-Methylthioadenosine <=> Adenine + 5-Methylthio-D-ribose in the cytosol. Methylthioadenosine methylthioribohydrolase (EC 3.2.2.16, 3.2.2.9), encoded by (1291742_._4_._peg_._1344 or 1291742_._4_._peg_._1345) and (1291742_._4_._peg_._1344 or 1291742_._4_._peg_._1345).
- H2O + S-Adenosyl-homocysteine <=> Adenine + S-Ribosylhomocysteine in the cytosol. S-Adenosyl-L-homocysteine homocysteinylribohydrolase (EC 3.2.2.9), encoded by (1291742_._4_._peg_._1344 or 1291742_._4_._peg_._1345) and (1291742_._4_._peg_._1344 or 1291742_._4_._peg_._1345).
- H2O + L-Cysteine => NH3 + Pyruvate + H+ + H2S in the cytosol. L-Cysteine hydrogen-sulfide-lyase (deaminating; pyruvate-forming) (EC 4.1.99.1, 4.4.1.1, 4.4.1.28), encoded by 1291742_._4_._peg_._2814 or 1291742_._4_._peg_._889.
- H2S + O-Succinyl-L-homoserine => Succinate + Homocysteine in the cytosol. O4-succinyl-L-homoserine:hydrogen sulfide S-(3-amino-3-carboxypropyl)transferase (EC 2.5.1.-, 2.5.1.48), encoded by 1291742_._4_._peg_._1290 or 1291742_._4_._peg_._888.
- Homocysteine + 5-Methyltetrahydropteroyltri-L-glutamate <=> L-Methionine + Tetrahydropteroyltri-L-glutamate in the cytosol. 5-Methyltetrahydropteroyltri-L-glutamate:L-homocysteine S-methyltransferase (EC 2.1.1.14), encoded by 1291742_._4_._peg_._1229 or 1291742_._4_._peg_._1230.
- H2O + ATP + L-Methionine => Phosphate + PPi + S-Adenosyl-L-methionine + H+ in the cytosol. ATP:L-methionine S-adenosyltransferase (EC 2.5.1.6), encoded by 1291742_._4_._peg_._1809.
- L-Glutamate + 4-methylthio 2-oxobutyrate <=> 2-Oxoglutarate + L-Methionine in the cytosol. 2-keto-4-methylthiobutyrate transamination (EC 2.6.1.5, 2.6.1.57), encoded by 1291742_._4_._peg_._871 or 1291742_._4_._peg_._872 or 1291742_._4_._peg_._873 or 1291742_._4_._peg_._874 or 1291742_._4_._peg_._875.
- H2O + S-Adenosyl-homocysteine <=> Homocysteine + Adenosine in the cytosol. S-Adenosyl-L-homocysteine hydrolase (EC 3.3.1.1), encoded by 1291742_._4_._peg_._1010.
- H2S + O-Acetyl-L-homoserine => Acetate + Homocysteine in the cytosol. O-acetyl-L-homoserine:hydrogen sulfide S-(3-amino-3-carboxypropyl)transferase (EC 2.5.1.49, 4.2.99.10), encoded by 1291742_._4_._peg_._1290 or 1291742_._4_._peg_._888.
- Acetyl-CoA + L-Homoserine => CoA + O-Acetyl-L-homoserine in the cytosol. Acetyl-CoA:L-homoserine O-acetyltransferase (EC 2.3.1.31), encoded by 1291742_._4_._peg_._2884 or 1291742_._4_._peg_._2885.
- H2S2O3 + O-Acetyl-L-homoserine + trdrd => Acetate + H+ + Sulfite + Homocysteine + trdox in the cytosol. O-acetyl-L-homoserine acetate-lyase (L-homocysteine forming), encoded by 1291742_._4_._peg_._1290 or 1291742_._4_._peg_._888.
- NAD + 3-Mercaptolactate <=> NADH + H+ + Mercaptopyruvate in the cytosol. 3-Mercaptolactate:NAD+ oxidoreductase (EC 1.1.1.27), encoded by 1291742_._4_._peg_._3021 or 1291742_._4_._peg_._3444 or 1291742_._4_._peg_._804 or 1291742_._4_._peg_._805 or 1291742_._4_._peg_._807.
- Succinyl-CoA + L-Homoserine => CoA + O-Succinyl-L-homoserine in the cytosol. Succinyl-CoA:L-homoserine O-succinyltransferase (EC 2.3.1.46), encoded by 1291742_._4_._peg_._1289.

Genes: 1291742_._4_._peg_._2813, 1291742_._4_._peg_._1344, 1291742_._4_._peg_._1345, 1291742_._4_._peg_._1290, 1291742_._4_._peg_._888, 1291742_._4_._peg_._1229, 1291742_._4_._peg_._1230, 1291742_._4_._peg_._2814, 1291742_._4_._peg_._889, 1291742_._4_._peg_._1809, 1291742_._4_._peg_._2884, 1291742_._4_._peg_._2885, 1291742_._4_._peg_._3021, 1291742_._4_._peg_._3444, 1291742_._4_._peg_._804, 1291742_._4_._peg_._805, 1291742_._4_._peg_._807, 1291742_._4_._peg_._871, 1291742_._4_._peg_._872, 1291742_._4_._peg_._873, 1291742_._4_._peg_._874, 1291742_._4_._peg_._875, 1291742_._4_._peg_._1010, 1291742_._4_._peg_._1289

Subsystem: Cysteine and methionine metabolism